Organism: Rattus norvegicus
Category: Metabolic

## Description
A triglyceride (TG, triacylglycerol, TAG, or triacylglyceride) is an ester derived from glycerol and three fatty acids. Triglycerides are the main constituents of body fat in humans and other animals, as well as vegetable fat. They are also present in the blood to enable the bidirectional transference of adipose fat and blood glucose from the liver, and are a major component of human skin oils (Wikipedia). De novo biosynthesis of triglycerides is also known as the phosphatidic acid pathway, and it is mainly associated with the liver and adipose tissue. All membrane-localized enzymes are coloured dark green in the image. First, dihydroxyacetone phosphate (or glycerone phosphate) from glycolysis is used by the cytosolic enzyme glycerol-3-phosphate dehydrogenase [NAD(+)] to synthesize sn-glycerol 3-phosphate. Second, the mitochondrial outer membrane enzyme glycerol-3-phosphate acyltransferase esterifies an acyl-group to the sn-1 position of sn-glycerol 3-phosphate to form 1-acyl-sn-glycerol 3-phosphate (lysophosphatidic acid or LPA). The next three steps are localized to the endoplasmic reticulum membrane. The enzyme 1-acyl-sn-glycerol-3-phosphate acyltransferase converts LPA into phosphatidic acid (1,2-diacyl-sn-glycerol 3-phosphate) by esterifying an acyl-group to the sn-2 position of the glycerol backbone. Next, magnesium-dependent phosphatidate phosphatase catalyzes the conversion of phosphatidic acid into diacylglycerol. Last, the enzyme diacylglycerol O-acyltransferase synthesizes triacylglycerol from diacylglycerol and a fatty acyl-CoA.

## Reactions and transport
1. NADH + Dihydroxyacetone phosphate + Hydrogen Ion => NAD + Glycerol 3-phosphate; enzyme: Glycerol-3-phosphate dehydrogenase [NAD(+)], cytoplasmic (Gpd1l)
2. Stearoyl-CoA + Glycerol 3-phosphate => Coenzyme A + LPA(18:0/0:0); enzyme: Glycerol-3-phosphate acyltransferase 2, mitochondrial (Gpat2)
3. Transport: LPA(18:0/0:0) [Mitochondrial Outer Membrane] => LPA(18:0/0:0) [Endoplasmic Reticulum Membrane]
4. LPA(18:0/0:0) + Eicosatetraenoyl-CoA => Coenzyme A + PA(18:0/20:4(8Z,11Z,14Z,17Z)); enzyme: 1-acylglycerol-3-phosphate O-acyltransferase 1
5. Water + PA(18:0/20:4(8Z,11Z,14Z,17Z)) => DG(18:0/20:4(8Z,11Z,14Z,17Z)/0:0) + Phosphate; enzyme: Lipin 2
6. DG(18:0/20:4(8Z,11Z,14Z,17Z)/0:0) + Eicosatetraenoyl-CoA => Coenzyme A + TG(18:0/20:4(8Z,11Z,14Z,17Z)/20:4(8Z,11Z,14Z,17Z)); enzyme: Diacylglycerol O-acyltransferase (Dgat1)

## Linked pathways
Glycolysis via Dihydroxyacetone phosphate

## Proteins
Glycerol-3-phosphate dehydrogenase [NAD(+)] (Gpd1l, D3ZAP9); Glycerol-3-phosphate acyltransferase 2, mitochondrial (Gpat2, D3ZI76); 1-acylglycerol-3-phosphate O-acyltransferase 1; Lipin 2; Diacylglycerol O-acyltransferase 1 (Dgat1, Q9ERM3)

## Metabolites
Coenzyme A; DG(18:0/20:4(8Z,11Z,14Z,17Z)/0:0); Dihydroxyacetone phosphate; Eicosatetraenoyl-CoA; Glycerol 3-phosphate; Hydrogen Ion; LPA(18:0/0:0); NAD; NADH; PA(18:0/20:4(8Z,11Z,14Z,17Z)); Phosphate; Stearoyl-CoA; TG(18:0/20:4(8Z,11Z,14Z,17Z)/20:4(8Z,11Z,14Z,17Z)); Water

Pathway: De Novo Triacylglycerol Biosynthesis TG(18:0/20:4(8Z,11Z,14Z,17Z)/20:4(8Z,11Z,14Z,17Z)) (SMP0090052, PW091072)